One subsystem of SRR9274667.asm1 (Gibbons-Lab/2021_microbiome_course_data), a genome-scale metabolic model of an organism or community that the file does not name: 8 reactions and 6 genes.
The model file names no subsystems; reactions are grouped by the subsystem or pathway that their identifiers have in BiGG, VMH, KEGG or MetaCyc, so a group may be only a fragment of its pathway.

reaction | equation | compartment | EC | gene rule | PMID
2 Methylprop 2 enoyl CoA  2 Methylbut 2 enoyl CoA | Trans-2-Methylbut-2-enoyl-CoA + H2O => (S)-3-Hydroxy-2-methylbutyryl-CoA | cytosol | 4.2.1.17 | - | -
3 hydroxyacyl CoA dehydrogenase  2 Methylacetoacetyl CoA | (S)-3-Hydroxy-2-methylbutyryl-CoA + NAD+ <=> 2-Methyl-3-acetoacetyl-CoA + H+ + NADH | cytosol | 1.1.1.178, 1.1.1.35 | k141_120_33 | -
2-Methylacetyl-CoA thiolase | 2-Methyl-3-acetoacetyl-CoA + CoA => Acetyl-CoA + Propanoyl-CoA | cytosol | 2.3.1.16, 2.3.1.9 | - | -
Methylcrotonoyl-CoA carboxylase | 3-Methylbut-2-enoyl-CoA + ATP + Bicarbonate => 3-Methylglutaconyl-CoA + ADP + H+ + Phosphate | cytosol | 6.4.1.4 | k141_567_47 or k141_83_26 | -
Methylglutaconyl-CoA hydratase | 3-Methylglutaconyl-CoA + H2O <=> Hydroxymethylglutaryl CoA | cytosol | 4.2.1.18 | - | -
2-oxoisovalerate dehydrogenase (acylating; 4-methyl-2-oxopentaoate) | 4-Methyl-2-oxopentanoate + CoA + NAD+ <=> CO2 + Isovaleryl-CoA + NADH | cytosol | 1.2.1.25 | k141_100_23 or k141_239_31 or k141_83_48 | -
2-oxoisovalerate dehydrogenase (acylating; 3-methyl-2-oxobutanoate) | 3-Methyl-2-oxobutanoate + CoA + NAD+ => CO2 + Isobutyryl-CoA + NADH | cytosol | 1.2.1.25 | k141_100_23 or k141_239_31 or k141_83_48 | -
2-oxoisovalerate dehydrogenase (acylating; 3-methyl-2-oxopentanoate) | (S)-3-Methyl-2-oxopentanoate + CoA + NAD+ => 2-Methylbutanoyl-CoA + CO2 + NADH | cytosol | 1.2.1.25 | k141_100_23 or k141_239_31 or k141_83_48 | -

Subsystem: Valine, leucine and isoleucine degradation